One subsystem of Rubrobacter_xylanophilus_DSM_9941_SEED_model (yw595/SEED), a genome-scale metabolic model of Rubrobacter xylanophilus DSM 9941: 11 reactions and 12 genes.

1. IMP 1,2-hydrolase (decyclizing), EC 2.1.2.3, 3.5.4.10
   H2O + IMP ⇌ FAICAR  (cytosol)
   Genes: peg.916

2. 10-Formyltetrahydrofolate:5'-phosphoribosyl-5-amino-4-, EC 2.1.2.3
   10-Formyltetrahydrofolate + AICAR ⇌ Tetrahydrofolate + FAICAR  (cytosol)
   Genes: peg.916

3. 10-Formyltetrahydrofolate:5'-phosphoribosylglycinamide, EC 2.1.2.2
   10-Formyltetrahydrofolate + GAR ⇌ H+ + Tetrahydrofolate + N-Formyl-GAR  (cytosol)
   Genes: peg.915

4. 5'-Phosphoribosylformylglycinamide:L-glutamine amido-ligase, EC 6.3.5.3
   H2O + ATP + L-Glutamine + N-Formyl-GAR → ADP + Phosphate + L-Glutamate + H+ + 5'-Phosphoribosylformylglycinamidine  (cytosol)
   Genes: peg.911 and peg.912

5. 2-(Formamido)-N1-(5-phosphoribosyl)acetamidine cyclo-ligase, EC 6.3.3.1
   ATP + 5'-Phosphoribosylformylglycinamidine ⇌ ADP + Phosphate + H+ + AIR  (cytosol)
   Genes: peg.914

6. 1-(5-Phosphoribosyl)-5-amino-4-carboxyimidazole:L-aspartate ligase, EC 6.3.2.6
   ATP + L-Aspartate + 5'-Phosphoribosyl-4-carboxy-5-aminoimidazole → ADP + Phosphate + 2 H+ + SAICAR  (cytosol)
   Genes: peg.910

7. 1-(5'-Phosphoribosyl)-5-amino-4-(N-succinocarboxamide)-imidazole, EC 4.3.2.2
   SAICAR ⇌ Fumarate + AICAR  (cytosol)
   Genes: peg.909

8. ATP:D-ribose-5-phosphate pyrophosphotransferase, EC 2.7.6.1
   ATP + ribose-5-phosphate ⇌ AMP + PRPP  (cytosol)
   Genes: peg.818

9. 5-Phosphoribosylamine:pyrophosphate phosphoribosyltransferase, EC 2.4.2.14
   H2O + L-Glutamine + PRPP → PPi + L-Glutamate + 5-Phosphoribosylamine  (cytosol)
   Genes: peg.913

10. 5-Phospho-D-ribosylamine:glycine ligase (ADP-forming), EC 6.3.4.13
   ATP + Glycine + 5-Phosphoribosylamine → ADP + Phosphate + H+ + GAR  (cytosol)
   Genes: peg.908

11. 1-(5-Phospho-D-ribosyl)-5-amino-4-imidazolecarboxylate carboxy-lyase, EC 4.1.1.21
   H+ + 5'-Phosphoribosyl-4-carboxy-5-aminoimidazole → CO2 + AIR  (cytosol)
   Genes: peg.232 and peg.233

Genes: peg.911, peg.912, peg.915, peg.914, peg.916, peg.908, peg.913, peg.909, peg.910, peg.818, peg.232, peg.233

Subsystem: De Novo Purine Biosynthesis